One carbon pool by folate in Saccharomyces cerevisiae S288C
Subsystem of Model Exported from COBRA Toolbox (hongzhonglu/yeast_GEM_multi_omics_analysis), a genome-scale metabolic model of Saccharomyces cerevisiae S288C. It holds 8 reactions and 8 genes.

1. 5,10-methylenetetrahydrofolate reductase (NADPH)
   5,10-methylenetetrahydrofolate + H+ + NADPH => 5-methyltetrahydrofolate + NADP(+)  (cytoplasm)
   Genes: MET13 or MET12
   Note: model.S(601,63) curated (PR #222)

2. methylenetetrahydrofolate dehydrogenase (NADP)
   5,10-methylenetetrahydrofolate + NADP(+) <=> 5,10-methenyl-THF + NADPH  (cytoplasm)
   Genes: ADE3

3. methenyltetrahydrofolate cyclohydrolase
   5,10-methenyl-THF + H2O <=> 10-formyl-THF + H+  (cytoplasm)
   Genes: ADE3

4. formate-tetrahydrofolate ligase
   ATP + formate + THF <=> 10-formyl-THF + ADP + phosphate  (cytoplasm)
   Genes: ADE3

5. 5-formethyltetrahydrofolate cyclo-ligase
   5-formyltetrahydrofolic acid + ATP => 5,10-methenyl-THF + ADP + phosphate  (cytoplasm)
   Genes: FAU1

6. 5-formyltetrahydrofolate:10-formyltetrahydrofolate isomerase
   5-formyltetrahydrofolic acid + ATP + H2O => 10-formyl-THF + ADP + H+ + phosphate  (cytoplasm)
   Genes: FAU1

7. tetrahydrofolate aminomethyltransferase
   5,10-methenyl-THF + H2O => 5-formyltetrahydrofolic acid + H+  (cytoplasm)
   Genes: GCV3 and GCV1 and LPD1 and GCV2

8. 5-formethyltetrahydrofolate cyclo-ligase
   5-formyltetrahydrofolic acid + ATP => 5,10-methenyl-THF + ADP + phosphate  (cytoplasm)
   Genes: FAU1